Riboflavin metabolism in an organism or community that the file does not name
Subsystem of ML_bin_25_pep (JianfengLiu1/Biohydrogen_GEMs_iMeta), a genome-scale metabolic model of an organism or community that the file does not name. It holds 3 reactions and 3 genes.
The model file names no subsystems; reactions are grouped by the subsystem or pathway that their identifiers have in BiGG, VMH, KEGG or MetaCyc, so a group may be only a fragment of its pathway.

reaction | equation | compartment | EC | gene rule | PMID
Acid phosphatase (FMN) | FMN C17H19N4O9P + H2O => Phosphate + Riboflavin C17H20N4O6 | cytosol | 3.1.3.102, 3.1.3.2 | ML_bin_25_GM000918 | -
GTP cyclohydrolase II | GTP + 3 H2O => 2 5 Diamino 6 hydroxy 4 5 phosphoribosylamino pyrimidine + Formate + 2 H+ + Diphosphate | cytosol | - | ML_bin_25_GM002271 | -
Diaminohydroxyphosphoribosylaminopyrimidine deaminase | 2 5 Diamino 6 hydroxy 4 5 phosphoribosylamino pyrimidine + H2O + H+ => 5-Amino-6-(5'-phosphoribosylamino)uracil + Ammonium | cytosol | - | ML_bin_25_GM001199 | -